Biomass and maintenance functions in Achromobacter
Subsystem of Fig3A_workspace (cristalzucsd/Achromobacter_xylosoxidans), a genome-scale metabolic model of Achromobacter. It holds 4 reactions and 2 genes.

reaction | equation | compartment | EC | gene rule | PMID
ATPM: ATP maintenance requirement | ATP + H2O -> H+ + ADP + Phosphate | cytosol | 3.6.1.15, 3.6.1.3, 3.6.1.5 | - | -
NTP1: Nucleoside-triphosphatase (ATP) | ATP + H2O -> H+ + ADP + Phosphate | cytosol | 3.6.1.15, 3.6.1.3, 3.6.1.5 | 222.273.peg.1599 or 222.273.peg.1158 | -
BIOMASS_core: E. coli biomass objective function (iML1515) - core - with 75.37 GAM estimate | 0.000714625 10-Formyltetrahydrofolate [cytosol] + 0.000714625 Pyridoxal 5'-phosphate [cytosol] + 0.000492846 Two disacharide linked murein units, tripeptide crosslinked tetrapeptide (A2pm->D-ala) (middle of chain) [periplasm] + 0.192098 L-Threonine [cytosol] + 0.000714625 Reduced glutathione [cytosol] + 0.000714625 Thiamine diphosphate [cytosol] + 0.000255337 Nickel [cytosol] + 0.000546247 Manganese [cytosol] + 2.24322e-05 Molybdopterin guanine dinucleotide [cytosol] + 0.000714625 Siroheme [cytosol] + 0.279582 L-Serine [cytosol] + 0.176177 CTP [cytosol] + 0.000894083 Acetyl-CoA [cytosol] + 0.237993 L-Arginine [cytosol] + 0.315858 L-Aspartate [cytosol] + 0.00109567 Two linked disacharide tripeptide murein units (uncrosslinked, middle of chain) [periplasm] + 0.000714625 5-Methyltetrahydrofolate [cytosol] + 0.00586762 Nicotinamide adenine dinucleotide [cytosol] + 0.00685773 Magnesium [cytosol] + 0.438244 L-Methionine [cytosol] + 0.010287 Ammonium [cytosol] + 0.000714625 Chorismate [cytosol] + 0.000269566 Zinc [cytosol] + 0.000714625 Ubiquinol-8 [cytosol] + 0.550902 L-Tyrosine [cytosol] + 0.0116256 L-Cysteine [cytosol] + 0.000714625 S-Adenosyl-L-methionine [cytosol] + 0.280834 L-Tryptophan [cytosol] + 0.111063 L-Lysine [cytosol] + 75.4606 ATP [cytosol] + 0.000714625 5,6,7,8-Tetrahydrofolate [cytosol] + 0.0197853 DTTP [cytosol] + 0.126409 Phosphatidylethanolamine (dihexadecanoyl, n-C16:0) [periplasm] + 0.0303372 Phosphatidylglycerol (dihexadecanoyl, n-C16:0) [periplasm] + 0.302691 Glycogen [cytosol] + 0.0417704 DCTP [cytosol] + 0.00842653 Cardiolipin (tetrahexadecanoyl, n-C16:0) [periplasm] + 0.000282021 Cardiolipin (tetraoctadec-11-enoyl, n-C18:1) [periplasm] + 0.00423127 Phosphatidylethanolamine (dioctadec-11-enoyl, n-C18:1) [periplasm] + 1.97629e-05 Co2+ [cytosol] + 0.0834495 UTP [cytosol] + 0.154303 Potassium [cytosol] + 0.00530832 Fe2+ [cytosol] + 0.0197611 DATP [cytosol] + 0.00143246 Nicotinamide adenine dinucleotide phosphate [cytosol] + 0.169985 L-Glutamate [cytosol] + 0.385286 L-Isoleucine [cytosol] + 0.000714625 Heme O [cytosol] + 0.00438347 Two linked disacharide tetrapeptide murein units (uncrosslinked, middle of chain) [periplasm] + 0.0839953 L-Glutamine [cytosol] + 0.00101551 Phosphatidylglycerol (dioctadec-11-enoyl, n-C18:1) [periplasm] + 0.00617235 Iron (Fe3+) [cytosol] + 2.24322e-05 Molybdopterin cytosine dinucleotide [cytosol] + 0.166992 L-Alanine [cytosol] + 0.537977 L-Phenylalanine [cytosol] + 0.000714625 5,10-Methylenetetrahydrofolate [cytosol] + 0.000560476 Copper [cytosol] + 0.000176253 Undecaprenyl diphosphate [cytosol] + 0.0152015 KDO(2)-lipid IV(A) [extracellular space] + 70.457 H2O [cytosol] + 0.00411464 Calcium [cytosol] + 0.0813022 Glycine [cytosol] + 9.93425e-05 Malonyl CoA [cytosol] + 0.00443805 Two disacharide linked murein units, tetrapeptide corsslinked tetrapeptide (A2pm->D-ala) (middle of chain) [periplasm] + 0.00411464 Chloride [cytosol] + 0.00802618 Phosphatidylethanolamine (dihexadec-9enoyl, n-C16:1) [periplasm] + 0.00822014 L-Histidine [cytosol] + 2.05534e-05 [2Fe-2S] iron-sulfur cluster [cytosol] + 0.000714625 Riboflavin [cytosol] + 0.00192628 Phosphatidylglycerol (dihexadec-9-enoyl, n-C16:1) [periplasm] + 0.00342926 Sulfate [cytosol] + 0.106617 Putrescine [cytosol] + 0.17603 GTP [cytosol] + 6.4092e-06 Biotin [cytosol] + 0.000714625 Protoheme [cytosol] + 0.00107354 Nicotinamide adenine dinucleotide phosphate - reduced [cytosol] + 0.241178 L-Valine [cytosol] + 0.319096 L-Proline [cytosol] + 5.53361e-06 Molybdate [cytosol] + 0.000205534 [4Fe-4S] iron-sulfur cluster [cytosol] + 0.000144207 Nicotinamide adenine dinucleotide - reduced [cytosol] + 0.00184585 Coenzyme A [cytosol] + 0.192098 L-Asparagine [cytosol] + 0.315858 L-Leucine [cytosol] + 0.00054824 Three disacharide linked murein units (tetrapeptide crosslinked tetrapeptide (A2pm->D-ala) & tetrapeptide corsslinked tetrapeptide (A2pm->D-ala)) (middle of chain) [periplasm] + 0.0417354 DGTP [cytosol] + 0.000714625 Flavin adenine dinucleotide oxidized [cytosol] + 0.000314051 Succinyl-CoA [cytosol] + 0.000535079 Cardiolipin (tetrahexadec-9-enoyl, n-C16:1) [periplasm] -> 75.3772 H+ [cytosol] + 75.3772 ADP [cytosol] + 75.3741 Phosphate [cytosol] + 0.642056 Diphosphate [cytosol] | several | - | - | -
BIOMASS_WT: E. coli biomass objective function (iML1515) - WT - with 75.37 GAM estimate | 0.000223 10-Formyltetrahydrofolate [cytosol] + 0.000223 Pyridoxal 5'-phosphate [cytosol] + 0.000605 Two disacharide linked murein units, tripeptide crosslinked tetrapeptide (A2pm->D-ala) (middle of chain) [periplasm] + 0.246506 L-Threonine [cytosol] + 0.000223 Adenosylcobalamin [cytosol] + 0.000223 Reduced glutathione [cytosol] + 0.000223 Thiamine diphosphate [cytosol] + 0.000307 Nickel [cytosol] + 0.000658 Manganese [cytosol] + 7e-06 Molybdopterin guanine dinucleotide [cytosol] + 0.000223 Siroheme [cytosol] + 0.209684 L-Serine [cytosol] + 0.129799 CTP [cytosol] + 0.000279 Acetyl-CoA [cytosol] + 0.28742 L-Arginine [cytosol] + 0.234232 L-Aspartate [cytosol] + 0.001345 Two linked disacharide tripeptide murein units (uncrosslinked, middle of chain) [periplasm] + 0.000223 5-Methyltetrahydrofolate [cytosol] + 0.001787 Nicotinamide adenine dinucleotide [cytosol] + 0.008253 Magnesium [cytosol] + 0.149336 L-Methionine [cytosol] + 0.012379 Ammonium [cytosol] + 0.000223 Chorismate [cytosol] + 0.000324 Zinc [cytosol] + 0.000223 Ubiquinol-8 [cytosol] + 0.133993 L-Tyrosine [cytosol] + 0.088988 L-Cysteine [cytosol] + 0.000223 S-Adenosyl-L-methionine [cytosol] + 0.055234 L-Tryptophan [cytosol] + 0.333448 L-Lysine [cytosol] + 75.5522 ATP [cytosol] + 0.000223 5,6,7,8-Tetrahydrofolate [cytosol] + 0.024805 DTTP [cytosol] + 0.044164 Phosphatidylethanolamine (dihexadecanoyl, n-C16:0) [periplasm] + 0.010599 Phosphatidylglycerol (dihexadecanoyl, n-C16:0) [periplasm] + 0.154187 Glycogen [cytosol] + 0.025612 DCTP [cytosol] + 0.002944 Cardiolipin (tetrahexadecanoyl, n-C16:0) [periplasm] + 0.00118 Cardiolipin (tetraoctadec-11-enoyl, n-C18:1) [periplasm] + 0.008151 Core oligosaccharide lipid A [extracellular space] + 0.017704 Phosphatidylethanolamine (dioctadec-11-enoyl, n-C18:1) [periplasm] + 2.4e-05 Co2+ [cytosol] + 0.140101 UTP [cytosol] + 0.18569 Potassium [cytosol] + 0.006388 Fe2+ [cytosol] + 0.024805 DATP [cytosol] + 0.000112 Nicotinamide adenine dinucleotide phosphate [cytosol] + 0.255712 L-Glutamate [cytosol] + 0.006744 Spermidine [cytosol] + 0.282306 L-Isoleucine [cytosol] + 0.000223 Heme O [cytosol] + 0.005381 Two linked disacharide tetrapeptide murein units (uncrosslinked, middle of chain) [periplasm] + 0.255712 L-Glutamine [cytosol] + 0.004249 Phosphatidylglycerol (dioctadec-11-enoyl, n-C18:1) [periplasm] + 0.007428 Iron (Fe3+) [cytosol] + 7e-06 Molybdopterin cytosine dinucleotide [cytosol] + 0.499149 L-Alanine [cytosol] + 0.180021 L-Phenylalanine [cytosol] + 0.000223 5,10-Methylenetetrahydrofolate [cytosol] + 0.000223 2-Demethylmenaquinol 8 [cytosol] + 0.000674 Copper [cytosol] + 3e-06 Lipoate (protein bound) [cytosol] + 5.5e-05 Undecaprenyl diphosphate [cytosol] + 70.0288 H2O [cytosol] + 0.004952 Calcium [cytosol] + 0.595297 Glycine [cytosol] + 3.1e-05 Malonyl CoA [cytosol] + 0.005448 Two disacharide linked murein units, tetrapeptide corsslinked tetrapeptide (A2pm->D-ala) (middle of chain) [periplasm] + 0.000223 Menaquinol 8 [cytosol] + 0.004952 Chloride [cytosol] + 0.03435 Phosphatidylethanolamine (dihexadec-9enoyl, n-C16:1) [periplasm] + 0.092056 L-Histidine [cytosol] + 2.5e-05 [2Fe-2S] iron-sulfur cluster [cytosol] + 0.000223 Riboflavin [cytosol] + 0.008244 Phosphatidylglycerol (dihexadec-9-enoyl, n-C16:1) [periplasm] + 0.004126 Sulfate [cytosol] + 0.03327 Putrescine [cytosol] + 0.209121 GTP [cytosol] + 2e-06 Biotin [cytosol] + 0.000223 Protoheme [cytosol] + 0.000335 Nicotinamide adenine dinucleotide phosphate - reduced [cytosol] + 0.411184 L-Valine [cytosol] + 0.214798 L-Proline [cytosol] + 7e-06 Molybdate [cytosol] + 0.000248 [4Fe-4S] iron-sulfur cluster [cytosol] + 4.5e-05 Nicotinamide adenine dinucleotide - reduced [cytosol] + 0.000168 Coenzyme A [cytosol] + 0.234232 L-Asparagine [cytosol] + 0.437778 L-Leucine [cytosol] + 0.000223 Enterochelin [cytosol] + 0.000673 Three disacharide linked murein units (tetrapeptide crosslinked tetrapeptide (A2pm->D-ala) & tetrapeptide corsslinked tetrapeptide (A2pm->D-ala)) (middle of chain) [periplasm] + 0.025612 DGTP [cytosol] + 0.000223 Flavin adenine dinucleotide oxidized [cytosol] + 9.8e-05 Succinyl-CoA [cytosol] + 0.00229 Cardiolipin (tetrahexadec-9-enoyl, n-C16:1) [periplasm] -> 75.3772 H+ [cytosol] + 75.3772 ADP [cytosol] + 75.3732 Phosphate [cytosol] + 0.749831 Diphosphate [cytosol] | several | - | - | -